Pathway: Degradation of aromatic compounds - Staphylococcus ratti
KEGG pathway srai01220
Organism: Staphylococcus ratti (Prokaryotes > Bacteria > Bacilli > Staphylococcus)
Genes are placed on KEGG's reference pathway by orthology. The organism may not use every step.
Class: Pathway map

## Reactions
* Catechol => 2-Hydroxymuconate semialdehyde. Catechol + Oxygen <=> 2-Hydroxymuconate semialdehyde (R00816, EC 1.13.11.2). Catalysed by catechol 2,3-dioxygenase: LN051_08845.
* 2-Hydroxymuconate <=> gamma-Oxalocrotonate (R03966, EC 5.3.2.6). Catalysed by 4-oxalocrotonate tautomerase: LN051_06425.
* 4-Methylcatechol => 2-Hydroxy-5-methyl-cis,cis-muconic semialdehyde. 4-Methylcatechol + Oxygen <=> 2-Hydroxy-5-methyl-cis,cis-muconic semialdehyde (R05295, EC 1.13.11.2). Catalysed by catechol 2,3-dioxygenase: LN051_08845.
* 2-Hydroxy-5-methyl-cis,cis-muconate <=> 2-Oxo-5-methyl-cis-muconate (R05389, EC 5.3.2.6). Catalysed by 4-oxalocrotonate tautomerase: LN051_06425.
* 2,3-Dihydroxytoluene => 2-Hydroxy-6-keto-2,4-heptadienoate. 2,3-Dihydroxytoluene + Oxygen <=> 2-Hydroxy-6-keto-2,4-heptadienoate (R04089, EC 1.13.11.2). Catalysed by catechol 2,3-dioxygenase: LN051_08845.
* 3-Vinylcatechol => 2-Hydroxy-6-oxoocta-2,4,7-trienoate. 3-Vinylcatechol + Oxygen <=> 2-Hydroxy-6-oxoocta-2,4,7-trienoate (R05404, EC 1.13.11.2). Catalysed by catechol 2,3-dioxygenase: LN051_08845.
